miBC2022_Adlercreutzia_aquisgranensis_DSM108611-draft (thh32/MiMiC2): glucosinolate biosynthesis from tetrahomomethionine
Organism: an organism or community that the file does not name
7 reactions and 1 gene.

1. L-Cysteine hydrogen-sulfide-lyase (deaminating; pyruvate-forming), EC 4.4.1.13, 4.4.1.6, 4.4.1.8
   H2O + L-Cysteine => Pyruvate + H+ + NH3 + H2S  (cytosol)
   Genes: NODE_3_length_224018_cov_390.624977_102018_100798
   KEGG R00782; MetaNetX MNXR96994

2. L-Cystine L-Cysteine-lyase (deaminating), EC 4.4.1.13, 4.4.1.6, 4.4.1.8
   H2O + L-Cystine <=> Pyruvate + NH3 + Thiocysteine  (cytosol)
   Genes: NODE_3_length_224018_cov_390.624977_102018_100798
   KEGG R02408; MetaNetX MNXR96943

3. Cystathionine L-homocysteine-lyase (deaminating), EC 4.4.1.13, 4.4.1.6, 4.4.1.8
   H2O + Cystathionine => Pyruvate + NH3 + Homocysteine  (cytosol)
   Genes: NODE_3_length_224018_cov_390.624977_102018_100798

4. Selenocystathionine L-homocysteine-lyase (deaminating), EC 4.4.1.13, 4.4.1.6, 4.4.1.8
   H2O + Selenocystathionine => Pyruvate + NH3 + Selenohomocysteine  (cytosol)
   Genes: NODE_3_length_224018_cov_390.624977_102018_100798
   KEGG R04941; MetaNetX MNXR104316

5. S-Alkyl-L-cysteine alkylthiol-lyase (deaminating), EC 4.4.1.13, 4.4.1.6, 4.4.1.8
   H+ + H2O + S-Alkyl-L-cysteine => Pyruvate + NH3 + Alkyl thiol  (cytosol)
   Genes: NODE_3_length_224018_cov_390.624977_102018_100798
   KEGG R02953; MetaNetX MNXR107849

6. RS-CH2-CH(NH3+)COO- thiol-lyase (deaminating), EC 4.4.1.13, 4.4.1.6, 4.4.1.8
   H+ + H2O + S-Aryl-L-cysteine => Pyruvate + NH3 + RSH  (cytosol)
   Genes: NODE_3_length_224018_cov_390.624977_102018_100798
   KEGG R03528; MetaNetX MNXR108231

7. L-cystathionine L-homocysteine-lyase (deaminating; pyruvate-forming), EC 4.4.1.13, 4.4.1.6, 4.4.1.8
   H2O + (2R)-2-azaniumyl-4-{[(2R)-2-azaniumyl-2-carboxylatoethyl]sulfanyl}butanoate => Pyruvate + NH3 + Homocysteine  (cytosol)
   Genes: NODE_3_length_224018_cov_390.624977_102018_100798